One subsystem of GCA_013393365.1 (dienerlab/2026_strain_course), a genome-scale metabolic model of an organism or community that the file does not name: 10 reactions and 2 genes.

- Phosphate + Thymidine ⇌ Thymine + deoxyribose-1-phosphate in the cytosol. thymidine:phosphate deoxy-alpha-D-ribosyltransferase (EC 2.4.2.2, 2.4.2.4), encoded by AP022321_1_394.
- Phosphate + Deoxyguanosine ⇌ Guanine + deoxyribose-1-phosphate in the cytosol. Deoxyguanosine:orthophosphate ribosyltransferase (EC 2.4.2.2, 2.4.2.4), encoded by AP022321_1_394 or AP022321_1_873.
- Phosphate + Deoxyuridine ⇌ Uracil + deoxyribose-1-phosphate in the cytosol. deoxyuridine:orthophosphate 2-deoxy-D-ribosyltransferase (EC 2.4.2.2, 2.4.2.4), encoded by AP022321_1_394 or AP022321_1_873.
- Phosphate + Uridine ⇌ Uracil + Ribose 1-phosphate in the cytosol. Uridine:phosphate alpha-D-ribosyltransferase (EC 2.4.2.2, 2.4.2.4), encoded by AP022321_1_394.
- Phosphate + Cytidine ⇌ Ribose 1-phosphate + Cytosine in the cytosol. Cytidine:orthophosphate alpha-D-ribosyltransferase (EC 2.4.2.2, 2.4.2.4), encoded by AP022321_1_394.
- Ribose 1-phosphate + 5-FU ⇌ Phosphate + 5-Fluorouridine in the cytosol. 5-fluorouridine:phosphate alpha-D-ribosyltransferase (EC 2.4.2.3, 2.4.2.2), encoded by AP022321_1_394.
- Phosphate + Deoxyinosine ⇌ deoxyribose-1-phosphate + HYXN in the cytosol. Deoxyinosine:orthophosphate ribosyltransferase (EC 2.4.2.2, 2.4.2.4), encoded by AP022321_1_394 or AP022321_1_873.
- deoxyribose-1-phosphate + 5-FU ⇌ Phosphate + Floxuridine in the cytosol. 5-fluorodeoxyuridine:phosphate deoxy-alpha-D-ribosyltransferase (EC 2.4.2.2, 2.4.2.4), encoded by AP022321_1_394.
- Phosphate + N-D-Ribosylpyrimidine → H+ + Ribose 1-phosphate + Pyrimidine in the cytosol. Pyrimidine-nucleoside:orthophosphate alpha-D-ribosyltransferase (EC 2.4.2.2, 2.4.2.4), encoded by AP022321_1_394.
- Phosphate + Doxifluridine ⇌ 5-FU + 5-Deoxyribose-1-phosphate in the cytosol. 5'-deoxy-5-fluorouridine:phosphate deoxy-alpha-D-ribosyltransferase (EC 2.4.2.2, 2.4.2.4), encoded by AP022321_1_394.

Subsystem: pyrimidine deoxyribonucleosides degradation